One subsystem of SRR9205972.asm1 (Gibbons-Lab/2021_microbiome_course_data), a genome-scale metabolic model of an organism or community that the file does not name: 6 reactions and 4 genes.
The model file names no subsystems; reactions are grouped by the subsystem or pathway that their identifiers have in BiGG, VMH, KEGG or MetaCyc, so a group may be only a fragment of its pathway.

1. Iron transport from ferric dicitrate via ABC system  periplasm
   ATP [cytosol] + Fe(III)dicitrate [periplasm] + H2O [cytosol] -> ADP [cytosol] + Fe(III)dicitrate [cytosol] + H+ [cytosol] + Phosphate [cytosol]
   Genes: k141_59_45 or (k141_5_274 and k141_5_275)

2. Ferric dicitrate chelation
   2 Citrate + Iron (Fe3+) <-> Fe(III)dicitrate  (cytosol)
   Genes: none (spontaneous)

3. Ferrypioverdine  Pputida specific  Ton dependent transport
   Ferrypyoverdine P putida KT2440 specific [extracellular space] + H+ [periplasm] -> Ferrypyoverdine P putida KT2440 specific [periplasm] + H+ [cytosol]

4. Ferrypyoverdine  dissociation reduction  Pputida specific
   2 Ferrypyoverdine P putida KT2440 specific + Reduced pyrroloquinoline-quinone <-> 2 Fe2+ + 2 H+ + Pyrroloquinoline-quinone + 2 Pyoverdine P putida specific  (periplasm)

5. Pyoverdine export system
   ATP [cytosol] + H2O [cytosol] + Pyoverdine P putida specific [periplasm] -> ADP [cytosol] + H+ [cytosol] + Phosphate [cytosol] + Pyoverdine P putida specific [extracellular space]
   Genes: k141_63_8

6. Ferripyoverdine complex formation  P putida KT2440 specific
   Iron (Fe3+) + Pyoverdine P putida specific <-> Ferrypyoverdine P putida KT2440 specific  (extracellular space)
   Genes: none (spontaneous)

Subsystem: Iron uptake and metabolism